One subsystem of KBase model GCF_001685465.1, a genome-scale metabolic model of Vibrio scophthalmi: 10 reactions and 9 genes.
The model file names no subsystems; reactions are grouped by the subsystem or pathway that their identifiers have in BiGG, VMH, KEGG or MetaCyc, so a group may be only a fragment of its pathway.

reaction | equation | compartment | EC | gene rule | PMID
pyridoxine 5'-phosphate synthase | 1-deoxy-D-xylulose5-phosphate + 3-Amino-2-oxopropyl phosphate → 2 H2O + Phosphate + H+ + Pyridoxine phosphate | cytosol | 2.6.99.2 | VSVS12_RS13060 | -
ATP:pyridoxine 5'-phosphotransferase | ATP + Pyridoxol ⇌ ADP + H+ + Pyridoxine phosphate | cytosol | 2.7.1.-, 2.7.1.35 | VSVS12_RS01605 | -
D-erythrose 4-phosphate:NAD+ oxidoreductase | H2O + NAD + D-Erythrose4-phosphate → NADH + 2 H+ + 4-Phosphoerythronate | cytosol | 1.2.1.72 | (VSVS12_RS10880 and VSVS12_RS00140) or VSVS12_RS13995 | -
4-phospho-D-erythronate:NAD+ 2-oxidoreductase | NAD + 4-Phosphoerythronate ⇌ NADH + H+ + 2-Oxo-3-hydroxy-4-phosphobutanoate | cytosol | 1.1.1.290 | VSVS12_RS11225 | -
O-Phospho-4-hydroxy-L-threonine:2-oxoglutarate aminotransferase | 2-Oxoglutarate + 4-(Phosphonooxy)-threonine ⇌ L-Glutamate + 2-Oxo-3-hydroxy-4-phosphobutanoate | cytosol | 2.6.1.52 | VSVS12_RS07595 | -
NAD-dependent threonine 4-phosphate dehydrogenase | NAD + 4-(Phosphonooxy)-threonine ⇌ NADH + H+ + 2-Amino-3-oxo-4-phosphonooxybutyrate | cytosol | 1.1.1.262 | VSVS12_RS03200 | -
ATP:pyridoxal 5'-phosphotransferase | ATP + Pyridoxal ⇌ ADP + Pyridoxal phosphate + H+ | cytosol | 2.7.1.35 | VSVS12_RS01605 | -
O-Phospho-4-hydroxy-L-threonine phospho-lyase (adding water) | H2O + 4-(Phosphonooxy)-threonine → Phosphate + 4-Hydroxy-L-threonine | cytosol | 4.2.3.1 | VSVS12_RS12935 | -
ATP:pyridoxal 5'-phosphotransferase | ATP + PM ⇌ ADP + H+ + Pyridoxamine phosphate | cytosol | 2.7.1.35 | VSVS12_RS01605 | -
Pyridoxal 5-phosphate synthase | L-Glutamine + Glyceraldehyde3-phosphate + D-Ribulose5-phosphate → 3 H2O + Phosphate + Pyridoxal phosphate + L-Glutamate + H+ | cytosol | - | - | -

Genes: VSVS12_RS13060, VSVS12_RS10880, VSVS12_RS00140, VSVS12_RS13995, VSVS12_RS03200, VSVS12_RS11225, VSVS12_RS01605, VSVS12_RS12935, VSVS12_RS07595

Subsystem: Vitamin B6 metabolism